Arachidonic acid metabolism in an organism or community that the file does not name
Subsystem of PR_BF_Cellulose (itsamit/BovineGut), a genome-scale metabolic model of an organism or community that the file does not name. It holds 4 reactions and 3 genes.
The model file names no subsystems; reactions are grouped by the subsystem or pathway that their identifiers have in BiGG, VMH, KEGG or MetaCyc, so a group may be only a fragment of its pathway.

1. Glutathione: 15-HPETE oxidoreductase, EC 1.11.1.9
   2 GSH + 15(S)-HPETE <=> Oxidized glutathione + 15(S)-HETE + H2O  (c0bf)
   Genes: fig|6666666.1032887.peg.3224

2. Glutathione: 5-HPETE oxidoreductase, EC 1.11.1.9
   5(S)-HPETE + 2 GSH <=> 5-HETE + H2O + Oxidized glutathione  (c0bf)
   Genes: fig|6666666.1032887.peg.3224

3. Glutathione: 15-HPETE oxidoreductase, EC 1.11.1.9
   2 GSH + 15(S)-HPETE <=> Oxidized glutathione + 15(S)-HETE + H2O  (c0pr)
   Genes: fig|6666666.670881.peg.1416 or fig|6666666.670881.peg.2912

4. Glutathione: 5-HPETE oxidoreductase, EC 1.11.1.9
   5(S)-HPETE + 2 GSH <=> 5-HETE + H2O + Oxidized glutathione  (c0pr)
   Genes: fig|6666666.670881.peg.1416 or fig|6666666.670881.peg.2912